One subsystem of SRR9275002.asm1 (Gibbons-Lab/2021_microbiome_course_data), a genome-scale metabolic model of an organism or community that the file does not name: 4 reactions and 3 genes.
The model file names no subsystems; reactions are grouped by the subsystem or pathway that their identifiers have in BiGG, VMH, KEGG or MetaCyc, so a group may be only a fragment of its pathway.

- Dehydroglycine + H2O + H+ -> Glyoxylate + Ammonium in the cytosol. Dehydroglycine Hydratase, spontaneous (no gene).
- Glyoxylate + H+ + NADH -> Glycolate + NAD+ in the cytosol. Glycolate dehydrogenase (NAD) (EC 1.1.1.26, 1.1.1.29, 1.1.1.79), encoded by k141_41_94 or k141_66_161.
- Glyoxylate + H+ + NADPH -> Glycolate + NADP+ in the cytosol. Glycolate dehydrogenase (NADP) (EC 1.1.1.79), encoded by k141_41_94.
- ATP + (R)-Glycerate -> 3-Phospho-D-glycerate + ADP + H+ in the cytosol. Glycerate kinase (EC 2.7.1.31), encoded by k141_57_92.

Subsystem: Glyoxylate Metabolism